Cardiolipin Biosynthesis CL(i-12:0/a-21:0/a-25:0/i-24:0) (SMP0050520, PW051428)

Organism: Homo sapiens
Category: Disease

Summary
Cardiolipin (CL) is an important component of the inner mitochondrial membrane where it constitutes about 20% of the total lipid composition. It is essential for the optimal function of numerous enzymes that are involved in mitochondrial energy metabolism. (Wikipedia) Cardiolipin biosynthesis occurs mainly in the mitochondria, but there also exists an alternative synthesis route for CDP-diacylglycerol that takes place in the endoplasmic reticulum. This second route may supplement this pathway. All membrane-localized enzymes are coloured dark green in the image. First, dihydroxyacetone phosphate (or glycerone phosphate) from glycolysis is used by the cytosolic enzyme glycerol-3-phosphate dehydrogenase [NAD(+)] to synthesize sn-glycerol 3-phosphate. Second, the mitochondrial outer membrane enzyme glycerol-3-phosphate acyltransferase esterifies an acyl-group to the sn-1 position of sn-glycerol 3-phosphate to form 1-acyl-sn-glycerol 3-phosphate (lysophosphatidic acid or LPA). Third, the enzyme 1-acyl-sn-glycerol-3-phosphate acyltransferase converts LPA into phosphatidic acid (PA or 1,2-diacyl-sn-glycerol 3-phosphate) by esterifying an acyl-group to the sn-2 position of the glycerol backbone. PA is then transferred to the inner mitochondrial membrane to continue cardiolipin synthesis. Fourth, magnesium-dependent phosphatidate cytidylyltransferase catalyzes the conversion of PA into CDP-diacylglycerol. Fifth, CDP-diacylglycerol--glycerol-3-phosphate 3-phosphatidyltransferase synthesizes phosphatidylglycerophosphate (PGP). Sixth, phosphatidylglycerophosphatase and protein-tyrosine phosphatase dephosphorylates PGP to form phosphatidylglycerol (PG). Last, cardiolipin synthase catalyzes the synthesis of cardiolipin by transferring a phosphatidyl group from a second CDP-diacylglycerol to PG. It requires a divalent metal cation cofactor. Newly synthesized cardiolipins undergo remodeling, a process carried out by the enzyme tafazzin. A mutated tafazzin gene disrupts this post-synthetic remodeling and causes Barth syndrome (BTHS), an X-linked human disease (PMID: 16973164). BTHS patients seem to lack acyl specificity and consequently, many potential cardiolipin species can exist (PMID: 16226238).

Proteins
Phosphatidate cytidylyltransferase 2 (CDS2, O95674); Cardiolipin synthase (CRLS1, Q9UJA2); CDP-diacylglycerol--glycerol-3-phosphate 3-phosphatidyltransferase, mitochondrial (PGS1, Q32NB8); Glycerol-3-phosphate acyltransferase 1, mitochondrial (GPAM, Q9HCL2); Glycerol-3-phosphate dehydrogenase [NAD(+)], cytoplasmic (GPD1, P21695); Phosphatidylglycerophosphatase and protein-tyrosine phosphatase 1 (PTPMT1, Q8WUK0); 1-acyl-sn-glycerol-3-phosphate acyltransferase epsilon (AGPAT5, Q9NUQ2)

Metabolites
Anteisoheneicosanoyl-CoA; CDP-DG(a-25:0/i-24:0); CDP-DG(i-12:0/a-21:0); CL(i-12:0/a-21:0/a-25:0/i-24:0); Coenzyme A; Cytidine monophosphate; Cytidine triphosphate; Dihydroxyacetone phosphate; Glycerol 3-phosphate; Hydrogen Ion; Isododecanoyl-CoA; LPA(i-12:0/0:0); NAD; NADH; PA(i-12:0/a-21:0); PG(i-12:0/a-21:0); PGP(i-12:0/a-21:0); Phosphate; Pyrophosphate; Water

Reactions and transport
1. NADH + Dihydroxyacetone phosphate + Hydrogen Ion => NAD + Glycerol 3-phosphate; catalysed by Glycerol-3-phosphate dehydrogenase [NAD(+)], cytoplasmic (GPD1)
2. Isododecanoyl-CoA + Glycerol 3-phosphate => Coenzyme A + LPA(i-12:0/0:0); catalysed by Glycerol-3-phosphate acyltransferase 1, mitochondrial (GPAM)
3. LPA(i-12:0/0:0) + Anteisoheneicosanoyl-CoA => Coenzyme A + PA(i-12:0/a-21:0); catalysed by 1-acyl-sn-glycerol-3-phosphate acyltransferase epsilon (AGPAT5)
4. Cytidine triphosphate + PA(i-12:0/a-21:0) => CDP-DG(i-12:0/a-21:0) + Pyrophosphate; catalysed by Phosphatidate cytidylyltransferase 2 (CDS2); EC 2.7.7.41
5. CDP-DG(i-12:0/a-21:0) + Glycerol 3-phosphate => Cytidine monophosphate + PGP(i-12:0/a-21:0); catalysed by CDP-diacylglycerol--glycerol-3-phosphate 3-phosphatidyltransferase, mitochondrial (PGS1); EC 2.7.8.5
6. Water + PGP(i-12:0/a-21:0) => Phosphate + PG(i-12:0/a-21:0); catalysed by Phosphatidylglycerophosphatase and protein-tyrosine phosphatase 1 (PTPMT1)
7. CDP-DG(a-25:0/i-24:0) + PG(i-12:0/a-21:0) => Cytidine monophosphate + CL(i-12:0/a-21:0/a-25:0/i-24:0); catalysed by Cardiolipin synthase (CRLS1)

Linked pathways
Glycolysis via Dihydroxyacetone phosphate

References
PMID 16678169, PMID 21173190, PMID 22409430, PMID 18238778, PMID 16460752, PMID 24549054, PMID 7772607, PMID 14702039, PMID 17974005